One subsystem of AOryzifermentans (Anna-cell/mimeco), a genome-scale metabolic model of an organism or community that the file does not name: 6 reactions and 1 gene.

- H+ + L-Tryptophan -> CO2 + Tryptamine in the cytosol. L-Tryptophan decarboxy-lyase (EC 4.1.1.28, 4.1.1.105), encoded by WP_089179908.1. KEGG R00685; MetaNetX MNXR101250.
- H+ + L-Phenylalanine -> CO2 + Phenethylamine in the cytosol. L-phenylalanine carboxy-lyase (phenylethylamine-forming) (EC 4.1.1.28, 4.1.1.26, 4.1.1.27), encoded by WP_089179908.1. KEGG R00699; MetaNetX MNXR102650.
- H+ + L-Tyrosine -> CO2 + Tyramine in the cytosol. L-tyrosine carboxy-lyase (tyramine-forming) (EC 4.1.1.28, 4.1.1.25), encoded by WP_089179908.1. KEGG R00736; MetaNetX MNXR104990.
- H+ + L-Dopa -> CO2 + Dopamine in the cytosol. 3,4-Dihydroxy-L-phenylalanine carboxy-lyase (EC 4.1.1.28, 4.1.1.25), encoded by WP_089179908.1. KEGG R02080; MetaNetX MNXR107302.
- H+ + 5-Hydroxy-L-tryptophan -> CO2 + Serotonin in the cytosol. 5-Hydroxy-L-tryptophan decarboxy-lyase (EC 4.1.1.28, 4.1.1.26, 4.1.1.27), encoded by WP_089179908.1. MetaNetX MNXR107676.
- H+ + 5-Hydroxykynurenine -> CO2 + 5-Hydroxykynurenamine in the cytosol. 5-Hydroxykynurenamine decarboxy-lyase (EC 4.1.1.28, 4.1.1.26, 4.1.1.27), encoded by WP_089179908.1. MetaNetX MNXR109210.

Subsystem: L-dopa degradation II (bacterial)